Path2Models BMID000000140540: Benzoxazinoid biosynthesis
Organism: Alkalilimnicola ehrlichei (strain MLHE-1)
1 reaction and 4 genes.
The model assigns no subsystems; reactions are grouped by the KEGG pathway of their KEGG reaction, so a group may be only a fragment of its pathway. Arrows are two-way because the pipeline did not curate directions.

- indole + D-glyceraldehyde 3-phosphate <-> (1S,2R)-1-C-(indol-3-yl)glycerol 3-phosphate(2-) in the intracellular. (1S,2R)-1-C-(indol-3-yl)glycerol 3-phosphate D-glyceraldehyde-3-phosphate-lyase (EC 4.1.2.8, 4.2.1.20), encoded by Mlg_1237 or MetaCyc_GHAX_334_MONOMER or MetaCyc_GHAX_1268_MONOMER or MetaCyc_GHAX_1269_MONOMER.

Genes: Mlg_1237, MetaCyc_GHAX_334_MONOMER, MetaCyc_GHAX_1268_MONOMER, MetaCyc_GHAX_1269_MONOMER